Galactose metabolism in an organism or community that the file does not name
Subsystem of 1496.3131.PATRIC.KEGGprot.bhi (csbl/cdifficile_diet_interactions), a genome-scale metabolic model of an organism or community that the file does not name. It holds 14 reactions and 41 genes.
The model file names no subsystems; reactions are grouped by the subsystem or pathway that their identifiers have in BiGG, VMH, KEGG or MetaCyc, so a group may be only a fragment of its pathway.
Identifiers like cbv:U729_2187 are KEGG genes, often of other species, which seem to stand in for this genome's matching genes.

1. Protein-N(pai)-phosphohistidine:sugar N(pai)-phosphotransferase, EC 2.7.1.69
   beta-Lactose + Protein N-pros-phosphohistidine <=> Lactose-6-phosphate + Protein histidine  (cytosol)
   Genes: cbv:U729_2187 or erm:EYR00_14535 or sri:SELR_04240 or lfm:LF20184_07460 or san:gbs1330 or str:Sterm_3457 or stb:SGPB_0908 or str:Sterm_3458 or cia:BEN51_10670 or roc:HF520_11835 or sll:SLITO_v1c06890 or lalw:BTM29_10595 or ssch:LH95_06740 or sscu:CEP64_06360 or csb:CLSA_c41100

2. Protein-N(pai)-phosphohistidine:sugar N(pai)-phosphotransferase, EC 2.7.1.69
   Dulcose + Protein N-pros-phosphohistidine <=> Galactitol 1-phosphate + Protein histidine  (cytosol)
   Genes: cdc:CD196_0964 or cdc:CD196_2136 or toc:Toce_1446 or cdf:CD630_00430 or cdc:CD196_0043 or cdf:CD630_00410 or cdf:CD630_23260 or cdc:CD196_2170 or cdf:CD630_22820 or cdc:CD196_2135 or cdc:CD196_2168

3. Protein-N(pai)-phosphohistidine:N-Acetyl-D-galactosamine N(pai)-phosphotransferase, EC 2.7.1.69
   N-Acetyl-beta-D-galactosamine + Protein N-pros-phosphohistidine <=> N-Acetyl-D-galactosamine 6-phosphate + Protein histidine  (cytosol)
   Genes: arf:AR1Y2_0555 or stea:C0679_02715

4. CTP:D-Tagatose 6-phosphate 1-phosphotransferase, EC 2.7.1.11
   CTP + D-Tagatose 6-phosphate <=> CDP + H+ + D-Tagatose 1,6-biphosphate  (cytosol)
   Genes: cdf:CD630_33950 or pdc:CDIF630_03359

5. D-Tagatose 1,6-Bisphosphate D-Glyceraldehyde-3-Phosphate-Lyase (Glycerone-Phosphate-Forming), EC 4.1.2.40
   D-Tagatose 1,6-biphosphate <=> Glycerone-phosphate + Glyceraldehyde3-phosphate  (cytosol)
   Genes: cdc:CD196_2866 or cdc:CD196_3224 or lgo:JCM16774_0618

6. ITP:D-Tagatose 6-phosphate 1-phosphotransferase, EC 2.7.1.11
   ITP + D-Tagatose 6-phosphate <=> IDP + H+ + D-Tagatose 1,6-biphosphate  (cytosol)
   Genes: cdf:CD630_33950 or pdc:CDIF630_03359

7. UTP:D-Tagatose 6-phosphate 1-phosphotransferase, EC 2.7.1.11
   UTP + D-Tagatose 6-phosphate <=> UDP + H+ + D-Tagatose 1,6-biphosphate  (cytosol)
   Genes: cdf:CD630_33950 or pdc:CDIF630_03359

8. ATP:D-tagatose-6-phosphate 1-phosphotransferase, EC 2.7.1.11, 2.7.1.144, 2.7.1.56
   ATP + D-Tagatose 6-phosphate <=> ADP + H+ + D-Tagatose 1,6-biphosphate  (cytosol)
   Genes: cdf:CD630_33950 or pdc:CDIF630_03359 or cdf:CD630_31100 or cdc:CD196_3227

9. UDPglucose:alpha-D-galactose-1-phosphate uridylyltransferase, EC 2.7.7.12
   D-Galactose 1-phosphate + UDP-glucose <=> UDP-galactose + Glucose-1-phosphate  (cytosol)
   Genes: cdc:CD196_1203

10. 4-epimerase, EC 5.1.3.2
   UDP-glucose <=> UDP-galactose  (cytosol)
   Genes: cdc:CD196_2555

11. Sucrose Alpha-Glucohydrolase, EC 3.2.1.10, 3.2.1.20, 3.2.1.26
   Sucrose + H2O <=> D-Fructose + ALPHA-D-GLUCOSE  (cytosol)
   Genes: cdc:CD196_0424 or bcoh:BC6307_05690 or bif:N288_07385

12. Stachyose Fructohydrolase, EC 3.2.1.26
   Stachyose + H2O <=> Manninotriose + D-Fructose  (cytosol)
   Genes: bcoh:BC6307_05690

13. Raffinose Fructohydrolase, EC 3.2.1.26
   Melitose + H2O <=> Melibiose + D-Fructose  (cytosol)
   Genes: bcoh:BC6307_05690

14. Lactose galactohydrolase, EC 3.2.1.108
   H2O + beta-Lactose <=> beta D-Galactose + ALPHA-D-GLUCOSE  (cytosol)
   Genes: taj:C1A40_05145